Lipid Metabolism in an organism or community that the file does not name
Subsystem of SRR9274953.asm1 (Gibbons-Lab/2021_microbiome_course_data), a genome-scale metabolic model of an organism or community that the file does not name. It holds 7 reactions and 3 genes.
The model file names no subsystems; reactions are grouped by the subsystem or pathway that their identifiers have in BiGG, VMH, KEGG or MetaCyc, so a group may be only a fragment of its pathway.

1. Transport by Glut-5 Transporter into Extracellular Space
   D-Glucarate [extracellular space] <-> D-Glucarate [cytosol]

2. Glycerate kinase
   ATP + (R)-Glycerate -> 3-Phospho-D-glycerate + ADP + H+  (cytosol)
   Genes: k141_609_46

3. Glycerophosphodiester phosphodiesterase (Glycerophosphocholine)
   Sn-Glycero-3-phosphocholine + H2O -> Choline + Glycerol 3-phosphate + H+  (extracellular space)
   Genes: k141_930_9

4. Glycerophosphodiester phosphodiesterase (Glycerophosphoethanolamine)
   Glycerophosphoglycerol + H2O -> Glycerol 3-phosphate + Glycerol + H+  (extracellular space)
   Genes: k141_930_9

5. Glycerophosphodiester phosphodiesterase (Glycerophosphoserine)
   Glycerophosphoserine + H2O -> Glycerol 3-phosphate + H+ + L-Serine  (extracellular space)
   Genes: k141_930_9

6. Glycerophosphodiester phosphodiesterase (Glycerophosphoglycerol)
   Glycerophosphoglycerol [extracellular space] + H2O [cytosol] -> Glycerol 3-phosphate [cytosol] + Glycerol [cytosol] + H+ [cytosol]
   Genes: k141_930_9

7. NAD diphosphatase, peroxisomal
   H2O + NAD+ <-> AMP + NMN + 2 H+  (cytosol)
   Genes: k141_122_8

Genes: k141_609_46, k141_930_9, k141_122_8